A KEGG organism pathway
Organism: Methylophilus sp. DW102 (Prokaryotes > Bacteria > Betaproteobacteria > Methylophilus)
The steps and any description are KEGG's general ones. This genome's genes are matched to them by orthology.
Only part of this genome's gene assignments is listed here.

Reaction sequence 1:
1. beta-D-Glucose 6-phosphate <=> D-Glucono-1,5-lactone 6-phosphate. beta-D-Glucose 6-phosphate + NADP+ <=> D-Glucono-1,5-lactone 6-phosphate + NADPH + H+ (R02736, EC 1.1.1.363, 1.1.1.49). Catalysed by glucose-6-phosphate 1-dehydrogenase: zwf (MTDW_17230). Alternatively: beta-D-Glucose 6-phosphate + NAD+ <=> D-Glucono-1,5-lactone 6-phosphate + NADH + H+ (R10907, EC 1.1.1.363). Catalysed by glucose-6-phosphate 1-dehydrogenase: zwf.
2. D-Glucono-1,5-lactone 6-phosphate <=> 6-Phospho-D-gluconate. D-Glucono-1,5-lactone 6-phosphate + H2O <=> 6-Phospho-D-gluconate (R02035, EC 3.1.1.31). Catalysed by 6-phosphogluconolactonase: pgl (MTDW_17210).
3. 6-Phospho-D-gluconate <=> D-Ribulose 5-phosphate. 6-Phospho-D-gluconate + NADP+ <=> D-Ribulose 5-phosphate + CO2 + NADPH + H+ (R01528, EC 1.1.1.44). Catalysed by 6-phosphogluconate dehydrogenase: gndA (MTDW_02080), gnd (MTDW_17220). Alternatively: 6-Phospho-D-gluconate + NAD+ <=> D-Ribulose 5-phosphate + CO2 + NADH + H+ (R10221, EC 1.1.1.343). Catalysed by 6-phosphogluconate dehydrogenase: gndA, gnd.
4. D-Ribulose 5-phosphate <=> D-Xylulose 5-phosphate (R01529, EC 5.1.3.1). Catalysed by ribulose-phosphate 3-epimerase: rpe (MTDW_27470).
5. From the product of step 3: D-Ribulose 5-phosphate <=> D-Ribose 5-phosphate. D-Ribose 5-phosphate <=> D-Ribulose 5-phosphate (R01056, EC 5.3.1.6). Catalysed by ribose 5-phosphate isomerase A: rpiA (MTDW_01620), rpiA (MTDW_10000).
6. D-Ribose 5-phosphate + D-Xylulose 5-phosphate <=> Sedoheptulose 7-phosphate + D-Glyceraldehyde 3-phosphate. Sedoheptulose 7-phosphate + D-Glyceraldehyde 3-phosphate <=> D-Ribose 5-phosphate + D-Xylulose 5-phosphate (R01641, EC 2.2.1.1). Catalysed by transketolase: tkt (MTDW_04120).
7. Sedoheptulose 7-phosphate + D-Glyceraldehyde 3-phosphate <=> D-Erythrose 4-phosphate + D-Fructose 6-phosphate (R08575, EC 2.2.1.2). Catalysed by transaldolase: tal (MTDW_15040).
8. D-Erythrose 4-phosphate + D-Xylulose 5-phosphate <=> D-Fructose 6-phosphate + D-Glyceraldehyde 3-phosphate. D-Fructose 6-phosphate + D-Glyceraldehyde 3-phosphate <=> D-Erythrose 4-phosphate + D-Xylulose 5-phosphate (R01067, EC 2.2.1.1). Catalysed by transketolase: tkt.
9. D-Fructose 6-phosphate <=> alpha-D-Glucose 6-phosphate. alpha-D-Glucose 6-phosphate <=> D-Fructose 6-phosphate (R13199, EC 5.3.1.9). Catalysed by glucose-6-phosphate isomerase: pgi (MTDW_15490).
10. alpha-D-Glucose 6-phosphate <=> beta-D-Glucose 6-phosphate (R02739, EC 5.1.3.15, 5.3.1.9). Catalysed by glucose-6-phosphate 1-epimerase: MTDW_23570; glucose-6-phosphate isomerase: pgi.

Reaction sequence 2 (genes listed for only part of it):
1. Oxaloacetate + Propanoyl-CoA <=> 2-Methylcitrate. 2-Methylcitrate + CoA <=> Propanoyl-CoA + Oxaloacetate + H2O (R00931, EC 2.3.3.5). Catalysed by 2-methylcitrate synthase: prpC (MTDW_11140).
2. 2-Methylcitrate <=> 2-Methyl-trans-aconitate. Reaction R11263.
3. 2-Methyl-trans-aconitate <=> (Z)-But-2-ene-1,2,3-tricarboxylate. Reaction R11264.
  Alternative to steps 2-3: 2-Methylcitrate <=> (Z)-But-2-ene-1,2,3-tricarboxylate. 2-Methylcitrate <=> (Z)-But-2-ene-1,2,3-tricarboxylate + H2O (R04424, EC 4.2.1.79). Catalysed by 2-methylcitrate dehydratase: MTDW_11130.
4. (Z)-But-2-ene-1,2,3-tricarboxylate <=> (2S,3R)-3-Hydroxybutane-1,2,3-tricarboxylate. (2S,3R)-3-Hydroxybutane-1,2,3-tricarboxylate <=> (Z)-But-2-ene-1,2,3-tricarboxylate + H2O (R04425, EC 4.2.1.99). Catalysed by aconitate hydratase 2 / 2-methylisocitrate dehydratase: acnB (MTDW_11310).
5. (2S,3R)-3-Hydroxybutane-1,2,3-tricarboxylate <=> Succinate. (2S,3R)-3-Hydroxybutane-1,2,3-tricarboxylate <=> Pyruvate + Succinate (R00409, EC 4.1.3.30). Catalysed by methylisocitrate lyase: prpB (MTDW_11150).
6. Succinate <=> Fumarate. Quinone + Succinate <=> Hydroquinone + Fumarate (R02164, EC 1.3.5.1). Catalysed by succinate dehydrogenase flavoprotein subunit: sdhA (MTDW_11230); succinate dehydrogenase iron-sulfur subunit: MTDW_11240; succinate dehydrogenase cytochrome b subunit: sdhC (MTDW_11210); succinate dehydrogenase membrane anchor subunit: sdhD (MTDW_11220).
7. Fumarate <=> (S)-Malate. (S)-Malate <=> Fumarate + H2O (R01082, EC 4.2.1.2). Catalysed by fumarate hydratase, class I: MTDW_11290.
8. (S)-Malate <=> Oxaloacetate. (S)-Malate + Quinone <=> Oxaloacetate + Hydroquinone (R00361, EC 1.1.5.4). Catalysed by malate dehydrogenase (quinone): mqo (MTDW_13230).

Reaction sequence 3:
1. beta-D-Glucose 6-phosphate <=> D-Glucono-1,5-lactone 6-phosphate. Reaction R02736 (zwf), as in step 1 of reaction sequence 1.
2. D-Glucono-1,5-lactone 6-phosphate <=> 6-Phospho-D-gluconate. Reaction R02035 (pgl), as in step 2 of reaction sequence 1.
3. 6-Phospho-D-gluconate <=> 2-Dehydro-3-deoxy-6-phospho-D-gluconate. 6-Phospho-D-gluconate <=> 2-Dehydro-3-deoxy-6-phospho-D-gluconate + H2O (R02036, EC 4.2.1.12). Catalysed by phosphogluconate dehydratase: edd (MTDW_09310).
4. 2-Dehydro-3-deoxy-6-phospho-D-gluconate <=> D-Glyceraldehyde 3-phosphate + Pyruvate (R05605, EC 4.1.2.14). Catalysed by 2-dehydro-3-deoxyphosphogluconate aldolase / (4S)-4-hydroxy-2-oxoglutarate aldolase: eda (MTDW_09320).

Reaction sequence 4:
1. Nitrate <=> Nitrite. Nitrite + Acceptor + H2O <=> Nitrate + Reduced acceptor (R00798, EC 1.7.99.-). Catalysed by assimilatory nitrate reductase catalytic subunit: MTDW_08510.
2. Nitrite <=> Ammonia. Ammonia + 3 NAD+ + 2 H2O <=> Nitrite + 3 NADH + 3 H+ (R00787, EC 1.7.1.15, 1.7.1.4). Catalysed by nitrite reductase (NADH) large subunit: nirB (MTDW_08500); nitrite reductase (NADH) small subunit: nirD (MTDW_08490); nitrite reductase [NAD(P)H] small subunit: nirD (MTDW_08520); nitrite reductase [NAD(P)H] large subunit: nirB (MTDW_08550). Alternatively: Ammonia + 3 NADP+ + 2 H2O <=> Nitrite + 3 NADPH + 3 H+ (R00789, EC 1.7.1.4). Catalysed by nitrite reductase [NAD(P)H] small subunit: nirD; nitrite reductase [NAD(P)H] large subunit: nirB.

Reaction sequence 5:
1. D-Fructose 6-phosphate <=> D-arabino-Hex-3-ulose 6-phosphate. D-arabino-Hex-3-ulose 6-phosphate <=> D-Fructose 6-phosphate (R05339, EC 5.3.1.27). Catalysed by 6-phospho-3-hexuloisomerase: MTDW_15020.
2. D-arabino-Hex-3-ulose 6-phosphate <=> D-Ribulose 5-phosphate. D-Ribulose 5-phosphate + Formaldehyde <=> D-arabino-Hex-3-ulose 6-phosphate (R05338, EC 4.1.2.43). Catalysed by 3-hexulose-6-phosphate synthase: hxlA (MTDW_15030), hxlA (MTDW_24310).
3. D-Ribulose 5-phosphate <=> D-Ribose 5-phosphate. Reaction R01056 (rpiA), as in step 5 of reaction sequence 1.

Reaction sequence 6 (genes listed for only part of it):
1. CO2 + D-Ribulose 1,5-bisphosphate <=> 3-Phospho-D-glycerate. Reaction R00024.
2. 3-Phospho-D-glycerate <=> 3-Phospho-D-glyceroyl phosphate. ATP + 3-Phospho-D-glycerate <=> ADP + 3-Phospho-D-glyceroyl phosphate (R01512, EC 2.7.2.3). Catalysed by phosphoglycerate kinase: MTDW_22800.
3. 3-Phospho-D-glyceroyl phosphate <=> D-Glyceraldehyde 3-phosphate. D-Glyceraldehyde 3-phosphate + Orthophosphate + NAD+ <=> 3-Phospho-D-glyceroyl phosphate + NADH + H+ (R01061, EC 1.2.1.12). Catalysed by glyceraldehyde 3-phosphate dehydrogenase (phosphorylating): gap (MTDW_22780), gap (MTDW_22810).
4. D-Glyceraldehyde 3-phosphate <=> Glycerone phosphate (R01015, EC 5.3.1.1). Catalysed by triosephosphate isomerase (TIM): tpiA (MTDW_06350), tpiA (MTDW_06620), tpiA (MTDW_18560).
5. D-Glyceraldehyde 3-phosphate + Glycerone phosphate <=> D-Fructose 1,6-bisphosphate. D-Fructose 1,6-bisphosphate <=> Glycerone phosphate + D-Glyceraldehyde 3-phosphate (R01068, EC 4.1.2.13). Catalysed by fructose-bisphosphate aldolase, class II: fba (MTDW_06610).
6. D-Fructose 1,6-bisphosphate <=> D-Fructose 6-phosphate. D-Fructose 1,6-bisphosphate + H2O <=> D-Fructose 6-phosphate + Orthophosphate (R00762, EC 3.1.3.11). Catalysed by fructose-1,6-bisphosphatase I: MTDW_06600.
7. D-Fructose 6-phosphate + D-Glyceraldehyde 3-phosphate <=> D-Erythrose 4-phosphate + D-Xylulose 5-phosphate. Reaction R01067 (tkt), as in step 8 of reaction sequence 1.
8. D-Erythrose 4-phosphate + Glycerone phosphate <=> Sedoheptulose 1,7-bisphosphate. Sedoheptulose 1,7-bisphosphate <=> Glycerone phosphate + D-Erythrose 4-phosphate (R01829, EC 4.1.2.13). Catalysed by fructose-bisphosphate aldolase, class II: fba.
9. From the product of step 7: D-Erythrose 4-phosphate + D-Fructose 6-phosphate <=> Sedoheptulose 7-phosphate + D-Glyceraldehyde 3-phosphate. Reaction R08575 (tal), as in step 7 of reaction sequence 1.
10. From the product of step 8: Sedoheptulose 1,7-bisphosphate <=> Sedoheptulose 7-phosphate. Reaction R01845.
11. Sedoheptulose 7-phosphate + D-Glyceraldehyde 3-phosphate <=> D-Ribose 5-phosphate + D-Xylulose 5-phosphate. Reaction R01641 (tkt), as in step 6 of reaction sequence 1.
12. D-Ribose 5-phosphate <=> D-Ribulose 5-phosphate. Reaction R01056 (rpiA), as in step 5 of reaction sequence 1.
13. From the product of step 11: D-Xylulose 5-phosphate <=> D-Ribulose 5-phosphate. Reaction R01529 (rpe), as in step 4 of reaction sequence 1.
14. D-Ribulose 5-phosphate <=> D-Ribulose 1,5-bisphosphate. Reaction R01523.

Reaction sequence 7 (genes listed for only part of it):
1. Acetyl-CoA <=> Pyruvate. Reaction R01196 or R10866.
2. Pyruvate <=> Phosphoenolpyruvate. Reaction R00199 or R00206.
3. Phosphoenolpyruvate <=> Oxaloacetate. Orthophosphate + Oxaloacetate <=> H2O + Phosphoenolpyruvate + CO2 (R00345, EC 4.1.1.31). Catalysed by phosphoenolpyruvate carboxylase: ppc (MTDW_20250).
  Alternative to steps 2-3: Pyruvate <=> Oxaloacetate. ATP + Pyruvate + HCO3- <=> ADP + Orthophosphate + Oxaloacetate (R00344, EC 6.4.1.1). Catalysed by pyruvate carboxylase subunit A: MTDW_15310; pyruvate carboxylase subunit B: oadA (MTDW_15320).
4. Oxaloacetate <=> (S)-Malate. Reaction R00342.
5. (S)-Malate <=> Fumarate. Reaction R01082 (MTDW_11290), as in step 7 of reaction sequence 2.
6. Fumarate <=> Succinate. Reaction R02164 (sdhA, MTDW_11240, sdhC, sdhD), as in step 6 of reaction sequence 2.
7. Succinate <=> Succinyl-CoA. ATP + Succinate + CoA <=> ADP + Orthophosphate + Succinyl-CoA (R00405, EC 6.2.1.5). Catalysed by succinyl-CoA synthetase alpha subunit: sucD (MTDW_20090); succinyl-CoA synthetase beta subunit: sucC (MTDW_20080).
8. Succinyl-CoA <=> 2-Oxoglutarate. Reaction R01197.
9. 2-Oxoglutarate <=> Isocitrate. Isocitrate + NADP+ <=> 2-Oxoglutarate + CO2 + NADPH + H+ (R00267, EC 1.1.1.42). Catalysed by isocitrate dehydrogenase: icd (MTDW_09230).
10. Isocitrate <=> cis-Aconitate. Isocitrate <=> cis-Aconitate + H2O (R01900, EC 4.2.1.3). Catalysed by aconitate hydratase 2 / 2-methylisocitrate dehydratase: acnB.
11. cis-Aconitate <=> Citrate. Citrate <=> cis-Aconitate + H2O (R01325, EC 4.2.1.3). Catalysed by aconitate hydratase 2 / 2-methylisocitrate dehydratase: acnB.
12. Citrate <=> (3S)-Citryl-CoA. Reaction R01322.
13. (3S)-Citryl-CoA <=> Oxaloacetate + Acetyl-CoA. Reaction R00354.

Further reactions:
  Acetyl-CoA <=> Malonyl-CoA. ATP + Acetyl-CoA + HCO3- <=> ADP + Orthophosphate + Malonyl-CoA (R00742, EC 6.4.1.2). Catalysed by acetyl-CoA carboxylase, biotin carboxylase subunit: accC (MTDW_00960); acetyl-CoA carboxylase carboxyl transferase subunit beta: accD (MTDW_13430); acetyl-CoA carboxylase biotin carboxyl carrier protein: accB (MTDW_00950).
  L-erythro-3-Methylmalyl-CoA <=> 2-Methylfumaryl-CoA. L-erythro-3-Methylmalyl-CoA <=> 2-Methylfumaryl-CoA + H2O (R05076, EC 4.2.1.148). Catalysed by 2-methylfumaryl-CoA hydratase: MTDW_11170.
  2-Hydroxymuconate <=> gamma-Oxalocrotonate (R03966, EC 5.3.2.6). Catalysed by 4-oxalocrotonate tautomerase: MTDW_11370.
  2-Hydroxy-5-methyl-cis,cis-muconate <=> 2-Oxo-5-methyl-cis-muconate (R05389, EC 5.3.2.6). Catalysed by 4-oxalocrotonate tautomerase: MTDW_11370.
  Oxaloacetate + Acetyl-CoA <=> Citrate. Citrate + CoA <=> Acetyl-CoA + H2O + Oxaloacetate (R00351, EC 2.3.3.1, 2.3.3.5). Catalysed by citrate synthase: gltA (MTDW_02230); 2-methylcitrate synthase: prpC.
  Isocitrate <=> Oxalosuccinate. Isocitrate + NADP+ <=> Oxalosuccinate + NADPH + H+ (R01899, EC 1.1.1.42). Catalysed by isocitrate dehydrogenase: icd.
  Oxalosuccinate <=> 2-Oxoglutarate. Oxalosuccinate <=> 2-Oxoglutarate + CO2 (R00268, EC 1.1.1.42). Catalysed by isocitrate dehydrogenase: icd.
  2-Oxoglutarate <=> L-Glutamate. L-Glutamate + NADP+ + H2O <=> 2-Oxoglutarate + Ammonia + NADPH + H+ (R00248, EC 1.4.1.13). Catalysed by glutamate synthase (NADPH) large chain: MTDW_02040; glutamate synthase (NADPH) small chain: MTDW_02030.
  5-Aminopentanoate <=> 5-Oxopentanoate. 5-Aminopentanoate + 2-Oxoglutarate <=> 5-Oxopentanoate + L-Glutamate (R02274, EC 2.6.1.48). Catalysed by 4-aminobutyrate aminotransferase / (S)-3-amino-2-methylpropionate transaminase / 5-aminovalerate transaminase: MTDW_05800.
  Glycine <=> L-Serine. 5,10-Methylenetetrahydrofolate + Glycine + H2O <=> Tetrahydrofolate + L-Serine (R00945, EC 2.1.2.1). Catalysed by glycine hydroxymethyltransferase: MTDW_07550.
  2-Phospho-D-glycerate <=> Phosphoenolpyruvate. 2-Phospho-D-glycerate <=> Phosphoenolpyruvate + H2O (R00658, EC 4.2.1.11). Catalysed by enolase 1/2/3: eno (MTDW_16480).
  CO2 <=> Formylmethanofuran. Formylmethanofuran + 2 Oxidized ferredoxin + H2O <=> Methanofuran + 2 Reduced ferredoxin + CO2 + 2 H+ (R03015, EC 1.2.7.12). Catalysed by formylmethanofuran dehydrogenase subunit A: MTDW_16000; formylmethanofuran dehydrogenase subunit C: MTDW_15980.
  Formylmethanofuran <=> 5-Formyl-5,6,7,8-tetrahydromethanopterin. Formylmethanofuran + 5,6,7,8-Tetrahydromethanopterin <=> Methanofuran + 5-Formyl-5,6,7,8-tetrahydromethanopterin (R03390, EC 2.3.1.101). Catalysed by formylmethanofuran--tetrahydromethanopterin N-formyltransferase: fhcD (MTDW_15990).
  5-Formyl-5,6,7,8-tetrahydromethanopterin <=> 5,10-Methenyltetrahydromethanopterin. 5,10-Methenyltetrahydromethanopterin + H2O <=> 5-Formyl-5,6,7,8-tetrahydromethanopterin + H+ (R03464, EC 3.5.4.27). Catalysed by methenyltetrahydromethanopterin cyclohydrolase: mch (MTDW_13650).
  Acetate <=> Acetyl-CoA. ATP + Acetate + CoA <=> AMP + Diphosphate + Acetyl-CoA (R00235, EC 6.2.1.1). Catalysed by acetyl-CoA synthetase: acs (MTDW_17940).
  Formate + Tetrahydrofolate <=> 10-Formyltetrahydrofolate. Tetrahydrofolate + Formate + ATP <=> ADP + Orthophosphate + 10-Formyltetrahydrofolate (R00943, EC 6.3.4.3). Catalysed by formate--tetrahydrofolate ligase: MTDW_17640.
  10-Formyltetrahydrofolate <=> 5,10-Methenyltetrahydrofolate. 5,10-Methenyltetrahydrofolate + H2O <=> 10-Formyltetrahydrofolate + H+ (R01655, EC 3.5.4.9). Catalysed by methylenetetrahydrofolate dehydrogenase (NADP+) / methenyltetrahydrofolate cyclohydrolase: folD (MTDW_27000).
  5,10-Methenyltetrahydrofolate <=> 5,10-Methylenetetrahydrofolate. 5,10-Methylenetetrahydrofolate + NADP+ <=> 5,10-Methenyltetrahydrofolate + NADPH (R01220, EC 1.5.1.5). Catalysed by methylenetetrahydrofolate dehydrogenase (NADP+) / methenyltetrahydrofolate cyclohydrolase: folD.
  5,10-Methylenetetrahydrofolate <=> 5-Methyltetrahydrofolate. 5-Methyltetrahydrofolate + NAD+ <=> 5,10-Methylenetetrahydrofolate + NADH + H+ (R07168, EC 1.5.1.54). Catalysed by methylenetetrahydrofolate reductase (NADH): metF (MTDW_24960).
  L-Aspartate <=> 4-Phospho-L-aspartate. ATP + L-Aspartate <=> ADP + 4-Phospho-L-aspartate (R00480, EC 2.7.2.4). Catalysed by aspartate kinase: MTDW_19510.
  4-Phospho-L-aspartate <=> L-Aspartate 4-semialdehyde. L-Aspartate 4-semialdehyde + Orthophosphate + NADP+ <=> 4-Phospho-L-aspartate + NADPH + H+ (R02291, EC 1.2.1.11). Catalysed by aspartate-semialdehyde dehydrogenase: asd (MTDW_13370).
  (S)-Malate <=> Pyruvate + CO2. (S)-Malate + NADP+ <=> Pyruvate + CO2 + NADPH + H+ (R00216, EC 1.1.1.40). Catalysed by malate dehydrogenase (oxaloacetate-decarboxylating)(NADP+): MTDW_11200.
  Sulfate <=> Adenylyl sulfate. ATP + Sulfate <=> Diphosphate + Adenylyl sulfate (R00529, EC 2.7.7.4). Catalysed by sulfate adenylyltransferase subunit 1: cysN (MTDW_17730); sulfate adenylyltransferase subunit 2: cysD (MTDW_17720).
  3'-Phosphoadenylyl sulfate <=> Sulfite. Thioredoxin + 3'-Phosphoadenylyl sulfate <=> Thioredoxin disulfide + Sulfite + Adenosine 3',5'-bisphosphate (R02021, EC 1.8.4.8). Catalysed by phosphoadenosine phosphosulfate reductase: MTDW_17710.
  Sulfite <=> Hydrogen sulfide. Hydrogen sulfide + 3 NADP+ + 3 H2O <=> Sulfite + 3 NADPH + 3 H+ (R00858, EC 1.8.1.2). Catalysed by sulfite reductase (NADPH) hemoprotein beta-component: MTDW_17690.
  Methanol <=> Formaldehyde. Methanol + 2 Ferricytochrome cL <=> Formaldehyde + 2 Ferrocytochrome cL + 2 H+ (R01146, EC 1.1.2.7). Catalysed by methanol dehydrogenase (cytochrome c) subunit 1: MTDW_07220; methanol dehydrogenase (cytochrome c) subunit 2: MTDW_07250.
  Thiosulfate <=> Sulfate. Thiosulfate + 5 H2O + 8 Ferricytochrome c <=> 2 Sulfate + 8 Ferrocytochrome c + 10 H+ (R10151). Catalysed by sulfur-oxidizing protein SoxY: soxZ (MTDW_02440), MTDW_02850.
  Anthranilate <=> Catechol. Anthranilate + Oxygen + NADH + H+ <=> Catechol + Ammonia + CO2 + NAD+ (R00823, EC 1.14.12.1). Catalysed by anthranilate 1,2-dioxygenase large subunit: MTDW_01190; anthranilate 1,2-dioxygenase small subunit: MTDW_01200.
  Anthranilate <=> Catechol. Anthranilate + Oxygen + NADPH + H+ <=> Catechol + Ammonia + CO2 + NADP+ (R00825, EC 1.14.12.1). Catalysed by anthranilate 1,2-dioxygenase large subunit: MTDW_01190; anthranilate 1,2-dioxygenase small subunit: MTDW_01200.
  Hydrogen sulfide <=> Sulfur. Hydrogen sulfide + 2 Ferricytochrome c <=> Sulfur + 2 Ferrocytochrome c + 2 H+ (R09499, EC 1.8.2.3). Catalysed by sulfide dehydrogenase [flavocytochrome c] flavoprotein chain: MTDW_19890; cytochrome subunit of sulfide dehydrogenase: MTDW_19880.
  Acetaldehyde <=> Acetate. Acetaldehyde + NADP+ + H2O <=> Acetate + NADPH + H+ (R00711, EC 1.2.1.-). Catalysed by aldehyde dehydrogenase: MTDW_14260.
  Acetylene <=> Ethylene. Acetylene + Reduced ferredoxin + 2 H+ + ATP + H2O <=> Ethylene + Oxidized ferredoxin + ADP + Orthophosphate (R05496, EC 1.18.6.1). Catalysed by nitrogenase molybdenum-iron protein alpha chain: nifD (MTDW_07970); nitrogenase iron protein NifH: nifH (MTDW_07960).
  Pyruvate <=> Acetyl-CoA. Pyruvate + CoA + NAD+ <=> Acetyl-CoA + CO2 + NADH + H+ (R00209, EC 1.2.1.104). Catalysed by pyruvate dehydrogenase E1 component: aceE (MTDW_09840); dihydrolipoyl dehydrogenase: lpdA (MTDW_09750); pyruvate dehydrogenase E2 component (dihydrolipoyllysine-residue acetyltransferase): aceF (MTDW_09830).
  L-Glutamate <=> L-Glutamine. 2 L-Glutamate + NADP+ <=> L-Glutamine + 2-Oxoglutarate + NADPH + H+ (R00114, EC 1.4.1.13). Catalysed by glutamate synthase (NADPH) large chain: MTDW_02040; glutamate synthase (NADPH) small chain: MTDW_02030.
  2-Oxoglutarate <=> Succinyl-CoA. 2-Oxoglutarate + CoA + NAD+ <=> Succinyl-CoA + CO2 + NADH + H+ (R08549, EC 1.2.1.105). Catalysed by dihydrolipoyl dehydrogenase: lpdA.
  4-Aminobutanoate <=> Succinate semialdehyde. 4-Aminobutanoate + 2-Oxoglutarate <=> Succinate semialdehyde + L-Glutamate (R01648, EC 2.6.1.19). Catalysed by 4-aminobutyrate aminotransferase / (S)-3-amino-2-methylpropionate transaminase / 5-aminovalerate transaminase: MTDW_05800.
  L-Glutamate <=> L-Glutamyl-tRNA(Glu). tRNA(Glu) + L-Glutamate + ATP <=> L-Glutamyl-tRNA(Glu) + Diphosphate + AMP (R05578, EC 6.1.1.17). Catalysed by glutamyl-tRNA synthetase: gltX (MTDW_15720).
  L-Glutamyl-tRNA(Glu) <=> (S)-4-Amino-5-oxopentanoate. L-Glutamyl-tRNA(Glu) + NADPH + H+ <=> (S)-4-Amino-5-oxopentanoate + tRNA(Glu) + NADP+ (R04109, EC 1.2.1.70). Catalysed by glutamyl-tRNA reductase: hemA (MTDW_27480).
  (S)-4-Amino-5-oxopentanoate <=> 5-Aminolevulinate. 5-Aminolevulinate <=> (S)-4-Amino-5-oxopentanoate (R02272, EC 5.4.3.8). Catalysed by glutamate-1-semialdehyde 2,1-aminomutase: hemL (MTDW_02050).
  5-Aminolevulinate <=> Porphobilinogen. 2 5-Aminolevulinate <=> Porphobilinogen + 2 H2O (R00036, EC 4.2.1.24). Catalysed by porphobilinogen synthase: hemB (MTDW_27400).
  Porphobilinogen <=> Hydroxymethylbilane. 4 Porphobilinogen + H2O <=> Hydroxymethylbilane + 4 Ammonia (R00084, EC 2.5.1.61). Catalysed by hydroxymethylbilane synthase: hemC (MTDW_00430).
  Hydroxymethylbilane <=> Uroporphyrinogen III. Hydroxymethylbilane <=> Uroporphyrinogen III + H2O (R03165, EC 4.2.1.75). Catalysed by uroporphyrinogen-III synthase: MTDW_00440.
  Uroporphyrinogen III <=> Precorrin 2. 2 S-Adenosyl-L-methionine + Uroporphyrinogen III <=> 2 S-Adenosyl-L-homocysteine + Precorrin 2 (R03194, EC 2.1.1.107). Catalysed by uroporphyrin-III C-methyltransferase / precorrin-2 dehydrogenase / sirohydrochlorin ferrochelatase: cysG (MTDW_06240); uroporphyrin-III C-methyltransferase: cobA (MTDW_08560).
  Precorrin 2 <=> Sirohydrochlorin. Precorrin 2 + NAD+ <=> Sirohydrochlorin + NADH + H+ (R03947, EC 1.3.1.76). Catalysed by uroporphyrin-III C-methyltransferase / precorrin-2 dehydrogenase / sirohydrochlorin ferrochelatase: cysG.
  D-Ribose 5-phosphate <=> 5-Phospho-alpha-D-ribose 1-diphosphate. ATP + D-Ribose 5-phosphate <=> AMP + 5-Phospho-alpha-D-ribose 1-diphosphate (R01049, EC 2.7.6.1). Catalysed by ribose-phosphate pyrophosphokinase: MTDW_20920.
  L-Serine <=> O-Acetyl-L-serine. L-Serine + Acetyl-CoA <=> O-Acetyl-L-serine + CoA (R00586, EC 2.3.1.30). Catalysed by serine O-acetyltransferase: cysE (MTDW_10810).
  Hydrogen sulfide + O-Acetyl-L-serine <=> Acetate + L-Cysteine. O-Acetyl-L-serine + Hydrogen sulfide <=> L-Cysteine + Acetate (R00897, EC 2.5.1.47). Catalysed by cysteine synthase: cysK (MTDW_10430).
  L-Serine <=> 5,10-Methylenetetrahydromethanopterin. L-Serine + 5,6,7,8-Tetrahydromethanopterin <=> 5,10-Methylenetetrahydromethanopterin + Glycine + H2O (R09099, EC 2.1.2.1). Catalysed by glycine hydroxymethyltransferase: MTDW_07550.
  5,10-Methylenetetrahydromethanopterin <=> 5,10-Methenyltetrahydromethanopterin. 5,10-Methylenetetrahydromethanopterin + NADP+ <=> 5,10-Methenyltetrahydromethanopterin + NADPH (R08059, EC 1.5.1.-). Catalysed by methylene-tetrahydromethanopterin dehydrogenase: MTDW_13630.
  2-Phospho-D-glycerate <=> 3-Phospho-D-glycerate (R01518, EC 5.4.2.12). Catalysed by 2,3-bisphosphoglycerate-independent phosphoglycerate mutase: gpmI (MTDW_21940).
  alpha-D-Glucose 6-phosphate <=> beta-D-Fructose 6-phosphate (R02740, EC 5.3.1.9). Catalysed by glucose-6-phosphate isomerase: pgi.
  Formate <=> CO2. Formate + NAD+ <=> H+ + CO2 + NADH (R00519, EC 1.17.1.9). Catalysed by formate dehydrogenase major subunit: fdhF (MTDW_03490); formate dehydrogenase iron-sulfur subunit: MTDW_03480; formate dehydrogenase subunit gamma: MTDW_03470.
  Formylmethanofuran <=> Formate. Formylmethanofuran + H2O <=> Formate + Methanofuran (R08060, EC 1.2.7.12). Catalysed by formylmethanofuran dehydrogenase subunit A: MTDW_16000; formylmethanofuran dehydrogenase subunit C: MTDW_15980.
  Formaldehyde <=> 5,10-Methylenetetrahydromethanopterin. 5,6,7,8-Tetrahydromethanopterin + Formaldehyde <=> 5,10-Methylenetetrahydromethanopterin + H2O (R08058, EC 4.2.1.147). Catalysed by 5,6,7,8-tetrahydromethanopterin hydro-lyase: fae (MTDW_04110), fae (MTDW_14330), fae (MTDW_24830).
  Methylamine <=> N-Methyl-L-glutamate. Methylamine + L-Glutamate <=> Ammonia + N-Methyl-L-glutamate (R01586, EC 2.1.1.21). Catalysed by methylamine---glutamate N-methyltransferase subunit A: MTDW_11500; methylamine---glutamate N-methyltransferase subunit B: MTDW_11510; methylamine---glutamate N-methyltransferase subunit C: MTDW_11520.
  D-Gluconic acid <=> 2-Keto-D-gluconic acid. D-Gluconic acid + FAD <=> 2-Keto-D-gluconic acid + FADH2 (R01741, EC 1.1.99.3). Catalysed by gluconate 2-dehydrogenase (acceptor) , cytochrome c subunit: MTDW_01280.
  L-Aspartate 4-semialdehyde <=> (2S,4S)-4-Hydroxy-2,3,4,5-tetrahydrodipicolinate. L-Aspartate 4-semialdehyde + Pyruvate <=> (2S,4S)-4-Hydroxy-2,3,4,5-tetrahydrodipicolinate + H2O (R10147, EC 4.3.3.7). Catalysed by 4-hydroxy-tetrahydrodipicolinate synthase: dapA (MTDW_22590).
  Urea <=> HCO3- + Ammonia. Urea + 2 H2O <=> HCO3- + 2 Ammonia (R13420, EC 3.5.1.5). Catalysed by urease subunit alpha: ureC (MTDW_20600); urease subunit beta: MTDW_20610; urease subunit gamma: ureA (MTDW_20620).
  Ammonia <=> L-Glutamine. ATP + L-Glutamate + Ammonia <=> ADP + Orthophosphate + L-Glutamine (R00253, EC 6.3.1.2). Catalysed by glutamine synthetase: glnT (MTDW_11490).
  Acrylic acid <=> Acrylamide. Acrylic acid + Ammonia <=> Acrylamide + H2O (R05551, EC 3.5.1.4). Catalysed by amidase: MTDW_08640.
  O-Succinyl-L-homoserine + Hydrogen sulfide <=> L-Homocysteine + Succinate (R01288, EC 2.5.1.-). Catalysed by O-succinylhomoserine sulfhydrylase: MTDW_13480.
  Hydrogen sulfide <=> Polysulfide. n Hydrogen sulfide + n Quinone <=> Polysulfide + n Hydroquinone (R10152, EC 1.8.5.4). Catalysed by sulfide:quinone oxidoreductase: MTDW_09860.
  Nitrogen <=> Ammonia. 16 ATP + Nitrogen + 8 Reduced ferredoxin + 8 H+ + 16 H2O <=> 16 Orthophosphate + 16 ADP + 8 Oxidized ferredoxin + 2 Ammonia + Hydrogen (R05185, EC 1.18.6.1). Catalysed by nitrogenase molybdenum-iron protein alpha chain: nifD; nitrogenase iron protein NifH: nifH.
  D-Glucose 1-phosphate <=> UDP-glucose. UTP + D-Glucose 1-phosphate <=> Diphosphate + UDP-glucose (R00289, EC 2.7.7.9). Catalysed by UTP--glucose-1-phosphate uridylyltransferase: galU (MTDW_16690); UTP---glucose-1-phosphate uridylyltransferase: MTDW_06010.
  UDP-glucose <=> UDP-glucuronate. UDP-glucose + H2O + 2 NAD+ <=> UDP-glucuronate + 2 NADH + 2 H+ (R00286, EC 1.1.1.22). Catalysed by UDPglucose 6-dehydrogenase: MTDW_13770.
  O-Phospho-L-serine <=> L-Serine. O-Phospho-L-serine + H2O <=> L-Serine + Orthophosphate (R00582, EC 3.1.3.3). Catalysed by phosphoserine phosphatase: serB (MTDW_20060).
  Ethanol <=> Acetaldehyde. Ethanol + NADP+ <=> Acetaldehyde + NADPH + H+ (R00746, EC 1.1.1.2). Catalysed by alcohol dehydrogenase (NADP+): MTDW_05620.
  D-Fructose 1-phosphate <=> Glycerone phosphate. D-Fructose 1-phosphate <=> Glycerone phosphate + D-Glyceraldehyde (R02568, EC 4.1.2.13). Catalysed by fructose-bisphosphate aldolase, class II: fba.
  beta-D-Glucose <=> beta-D-Glucose 6-phosphate. ATP + beta-D-Glucose <=> ADP + beta-D-Glucose 6-phosphate (R01600, EC 2.7.1.2). Catalysed by glucokinase: MTDW_15440.
  alpha-D-Glucose <=> alpha-D-Glucose 6-phosphate. ATP + alpha-D-Glucose <=> ADP + alpha-D-Glucose 6-phosphate (R01786, EC 2.7.1.2). Catalysed by glucokinase: MTDW_15440.
  D-Glucose 1-phosphate <=> alpha-D-Glucose 6-phosphate (R00959, EC 5.4.2.2). Catalysed by phosphoglucomutase: MTDW_07480; phosphomannomutase / phosphoglucomutase: MTDW_07520.
  L-Homoserine <=> O-Phospho-L-homoserine. ATP + L-Homoserine <=> ADP + O-Phospho-L-homoserine (R01771, EC 2.7.1.39). Catalysed by homoserine kinase type II: MTDW_23300.
  O-Phospho-L-homoserine <=> L-Threonine. O-Phospho-L-homoserine + H2O <=> L-Threonine + Orthophosphate (R01466, EC 4.2.3.1). Catalysed by threonine synthase: thrC (MTDW_16300).
  L-Homoserine <=> L-Aspartate 4-semialdehyde. L-Homoserine + NAD+ <=> L-Aspartate 4-semialdehyde + NADH + H+ (R01773, EC 1.1.1.3). Catalysed by homoserine dehydrogenase: MTDW_16310.
  L-Homoserine <=> L-Aspartate 4-semialdehyde. L-Homoserine + NADP+ <=> L-Aspartate 4-semialdehyde + NADPH + H+ (R01775, EC 1.1.1.3). Catalysed by homoserine dehydrogenase: MTDW_16310.
  L-Homoserine <=> O-Succinyl-L-homoserine. Succinyl-CoA + L-Homoserine <=> CoA + O-Succinyl-L-homoserine (R01777, EC 2.3.1.46). Catalysed by homoserine O-acetyltransferase/O-succinyltransferase: MTDW_27540.
  Trimethylamine N-oxide <=> Dimethylamine. Trimethylamine N-oxide <=> Dimethylamine + Formaldehyde (R02512, EC 4.1.2.32). Catalysed by trimethylamine-oxide aldolase: MTDW_12420.
  N-Succinyl-LL-2,6-diaminoheptanedioate <=> LL-2,6-Diaminoheptanedioate. N-Succinyl-LL-2,6-diaminoheptanedioate + H2O <=> Succinate + LL-2,6-Diaminoheptanedioate (R02734, EC 3.5.1.18). Catalysed by succinyl-diaminopimelate desuccinylase: dapE (MTDW_19000).
  LL-2,6-Diaminoheptanedioate <=> meso-2,6-Diaminoheptanedioate (R02735, EC 5.1.1.7). Catalysed by diaminopimelate epimerase: dapF (MTDW_24580).
  meso-2,6-Diaminoheptanedioate <=> L-Lysine. meso-2,6-Diaminoheptanedioate <=> L-Lysine + CO2 (R00451, EC 4.1.1.20). Catalysed by diaminopimelate decarboxylase: lysA (MTDW_27310).
  O-Phospho-L-serine <=> 3-Phosphonooxypyruvate. O-Phospho-L-serine + 2-Oxoglutarate <=> 3-Phosphonooxypyruvate + L-Glutamate (R04173, EC 2.6.1.52). Catalysed by phosphoserine aminotransferase: serC (MTDW_13500).
  2,3,4,5-Tetrahydrodipicolinate <=> (2S,4S)-4-Hydroxy-2,3,4,5-tetrahydrodipicolinate. 2,3,4,5-Tetrahydrodipicolinate + NAD+ + H2O <=> (2S,4S)-4-Hydroxy-2,3,4,5-tetrahydrodipicolinate + NADH + H+ (R04198, EC 1.17.1.8). Catalysed by 4-hydroxy-tetrahydrodipicolinate reductase: dapB (MTDW_09530).
  2,3,4,5-Tetrahydrodipicolinate <=> (2S,4S)-4-Hydroxy-2,3,4,5-tetrahydrodipicolinate. 2,3,4,5-Tetrahydrodipicolinate + NADP+ + H2O <=> (2S,4S)-4-Hydroxy-2,3,4,5-tetrahydrodipicolinate + NADPH + H+ (R04199, EC 1.17.1.8). Catalysed by 4-hydroxy-tetrahydrodipicolinate reductase: dapB.
  2,3,4,5-Tetrahydrodipicolinate <=> N-Succinyl-2-L-amino-6-oxoheptanedioate. Succinyl-CoA + 2,3,4,5-Tetrahydrodipicolinate + H2O <=> CoA + N-Succinyl-2-L-amino-6-oxoheptanedioate (R04365, EC 2.3.1.117). Catalysed by 2,3,4,5-tetrahydropyridine-2,6-dicarboxylate N-succinyltransferase: dapD (MTDW_18970).
  N-Succinyl-LL-2,6-diaminoheptanedioate <=> N-Succinyl-2-L-amino-6-oxoheptanedioate. N-Succinyl-LL-2,6-diaminoheptanedioate + 2-Oxoglutarate <=> N-Succinyl-2-L-amino-6-oxoheptanedioate + L-Glutamate (R04475, EC 2.6.1.17). Catalysed by acetylornithine/N-succinyldiaminopimelate aminotransferase: MTDW_13260; N-succinyldiaminopimelate aminotransferase: dapC (MTDW_13970).
  2-Chloroethanol <=> Chloroacetaldehyde. 2-Chloroethanol + 2 Ferricytochrome cL <=> Chloroacetaldehyde + 2 Ferrocytochrome cL + 2 H+ (R09128, EC 1.1.2.7). Catalysed by methanol dehydrogenase (cytochrome c) subunit 1: MTDW_07220; methanol dehydrogenase (cytochrome c) subunit 2: MTDW_07250.
  Urea-1-carboxylate <=> CO2. Urea-1-carboxylate + H2O <=> 2 CO2 + 2 Ammonia (R00005, EC 3.5.1.54). Catalysed by allophanate hydrolase: atzF (MTDW_21680), atzF (MTDW_24680).
  2-Phenylacetamide <=> Phenylacetic acid. 2-Phenylacetamide + H2O <=> Phenylacetic acid + Ammonia (R02540, EC 3.5.1.4). Catalysed by amidase: MTDW_08640.
  Benzamide <=> Benzoate. Benzamide + H2O <=> Benzoate + Ammonia (R05590, EC 3.5.1.4). Catalysed by amidase: MTDW_08640.
  Trinitrotoluene <=> 4-Hydroxylamino-2,6-dinitrotoluene. Trinitrotoluene + 2 NADPH + 2 H+ <=> 4-Hydroxylamino-2,6-dinitrotoluene + 2 NADP+ + H2O (R08014, EC 1.-.-.-). Catalysed by N-ethylmaleimide reductase: MTDW_18570.
  Trinitrotoluene <=> 4-Hydroxylamino-2,6-dinitrotoluene. Trinitrotoluene + 2 NADH + 2 H+ <=> 4-Hydroxylamino-2,6-dinitrotoluene + 2 NAD+ + H2O (R08017, EC 1.-.-.-). Catalysed by N-ethylmaleimide reductase: MTDW_18570.
  Trinitrotoluene <=> 2-Hydroxylamino-4,6-dinitrotoluene. Trinitrotoluene + 2 NADH + 2 H+ <=> 2-Hydroxylamino-4,6-dinitrotoluene + 2 NAD+ + H2O (R08042, EC 1.-.-.-). Catalysed by N-ethylmaleimide reductase: MTDW_18570.
  Ethanol <=> Acetaldehyde. Ethanol + 2 Ferricytochrome cL <=> Acetaldehyde + 2 Ferrocytochrome cL + 2 H+ (R09127, EC 1.1.2.7). Catalysed by methanol dehydrogenase (cytochrome c) subunit 1: MTDW_07220; methanol dehydrogenase (cytochrome c) subunit 2: MTDW_07250.
  3-Hydroxyaminophenol <=> Aminohydroquinone (R06988, EC 5.4.4.3). Catalysed by 3-(hydroxyamino)phenol mutase: glnA (MTDW_01100).
  3-Hydroxyaminophenol <=> 4-Aminocatechol (R09284, EC 5.4.4.3). Catalysed by 3-(hydroxyamino)phenol mutase: glnA.
  Ethanol <=> Acetaldehyde. Ethanol + Ubiquinone <=> Acetaldehyde + Ubiquinol (R09479, EC 1.1.5.5). Catalysed by alcohol dehydrogenase (quinone), cytochrome c subunit: MTDW_01280.
  Methanesulfonic acid <=> Sulfite. Methanesulfonic acid + Reduced FMN + Oxygen <=> FMN + Sulfite + H2O + Formaldehyde (R10206, EC 1.14.14.34, 1.14.14.5). Catalysed by FMN reductase: msuE (MTDW_01400); alkanesulfonate monooxygenase: ssuD (MTDW_01340).
  Carboxyguanidine <=> Urea-1-carboxylate. Carboxyguanidine + H2O <=> Urea-1-carboxylate + Ammonia (R13628, EC 3.5.1.140). Catalysed by carboxyguanidine deiminase: MTDW_24650; carboxyguanidine deiminase: MTDW_24660.
  Triuret <=> 1-Carboxybiuret. Triuret + H2O <=> 1-Carboxybiuret + Ammonia (R13636, EC 3.5.2.-). Catalysed by triuret hydrolase: MTDW_21660.

Other genes on the map:
  fdx (MTDW_10730): ferredoxin, 2Fe-2S [K04755]
  MTDW_07310: VWA domain-containing protein [K16259]
  MTDW_18160: VWA domain-containing protein [K16259]
  sfnG (MTDW_01410): dimethylsulfone monooxygenase [K17228; EC 1.14.14.35]

The pathway described above: Microbial metabolism in diverse environments - Methylophilus sp. DW102
KEGG pathway medz01120
Class: Pathway map

Modules complete in this genome:
  Pentose phosphate pathway (Pentose phosphate cycle) (M00004)
  Pentose phosphate pathway, oxidative phase, glucose-6P => ribulose-5P (M00006)
  Pentose phosphate pathway, non-oxidative phase, fructose-6P => ribose-5P (M00007)
  Entner-Doudoroff pathway, glucose-6P => glyceraldehyde-3P + pyruvate (M00008)
  Assimilatory nitrate reduction, nitrate => ammonia (M00531)
  Pentose phosphate pathway, archaea, fructose-6P => ribose-5P (M00580)
  Sulfide oxidation, sulfide => sulfur (M00985)
  Methylcitrate cycle (M00982)
